One subsystem of AGORA2 Bacillus subtilis subsp subtilis str JH642, a genome-scale metabolic model of Bacillus subtilis subsp subtilis str JH642, version 2.01: 12 reactions and 12 genes.

1. adenylsuccinate lyase, EC 4.3.2.2
   N6-(1,2-Dicarboxyethyl)-AMP <-> AMP + Fumarate  (cytosol)
   Genes: JH642_RS03660

2. adenylosuccinate lyase, EC 4.3.2.2
   (S)-2-[5-Amino-1-(5-phospho-D-ribosyl)imidazole-4-carboxamido]succinate <-> 5-Amino-1-(5-Phospho-D-ribosyl)imidazole-4-carboxamide + Fumarate  (cytosol)
   Genes: JH642_RS03660

3. Phosphoribosylaminoimidazolecarboxamide Formyltransferase, EC 2.1.2.3
   10-Formyltetrahydrofolate + 5-Amino-1-(5-Phospho-D-ribosyl)imidazole-4-carboxamide <-> 5-Formamido-1-(5-phospho-D-ribosyl)imidazole-4-carboxamide + 5,6,7,8-Tetrahydrofolate  (cytosol)
   Genes: 535025.4.1777_12.peg

4. IMP Cyclohydrolase, EC 2.1.2.3, 3.5.4.10
   H2O + IMP <-> 5-Formamido-1-(5-phospho-D-ribosyl)imidazole-4-carboxamide  (cytosol)
   Genes: 535025.4.1777_12.peg

5. Glutamine Phosphoribosyldiphosphate Amidotransferase, EC 2.4.2.14
   L-glutamine + H2O + 5-Phospho-alpha-D-ribose 1-diphosphate -> L-glutamate + Diphosphate + 5-Phospho-beta-D-ribosylamine  (cytosol)
   Genes: 535025.4.1774.peg

6. phosphoribosylglycinamide synthetase, EC 6.3.4.13
   ATP + Glycine + 5-Phospho-beta-D-ribosylamine -> ADP + N1-(5-Phospho-D-ribosyl)glycinamide + H+ + phosphate  (cytosol)
   Genes: 535025.4.1778.peg

7. phosphoribosylglycinamide formyltransferase, irreversible, EC 2.1.2.2
   10-Formyltetrahydrofolate + N1-(5-Phospho-D-ribosyl)glycinamide -> N2-Formyl-N1-(5-phospho-D-ribosyl)glycinamide + H+ + 5,6,7,8-Tetrahydrofolate  (cytosol)
   Genes: 535025.4.1776_3.peg

8. Phosphoribosylformylglycinamidine Synthase, EC 6.3.5.3
   ATP + N2-Formyl-N1-(5-phospho-D-ribosyl)glycinamide + L-glutamine + H2O -> ADP + 2-(Formamido)-N1-(5-phospho-D-ribosyl)acetamidine + L-glutamate + H+ + phosphate  (cytosol)
   Genes: 535025.4.1771_7.peg or 535025.4.1772_6.peg or 535025.4.1773_5.peg

9. phosphoribosylaminoimidazole synthase, EC 6.3.3.1
   ATP + 2-(Formamido)-N1-(5-phospho-D-ribosyl)acetamidine -> ADP + 5-amino-1-(5-phospho-D-ribosyl)imidazole + 2 H+ + phosphate  (cytosol)
   Genes: 535025.4.1775_8.peg

10. Phosphoribosylaminoimidazole carboxylase, EC 4.1.1.21
   5-amino-1-(5-phospho-D-ribosyl)imidazole + ATP + Bicarbonate -> 5-amino-1-(5-phospho-D-ribosyl)imidazole-4-carboxylate + ADP + H+ + phosphate  (cytosol)
   Genes: 535025.4.1768_9.peg

11. phosphoribosylaminoimidazolesuccinocarboxamide synthase, EC 6.3.2.6
   5-amino-1-(5-phospho-D-ribosyl)imidazole-4-carboxylate + L-aspartate + ATP -> (S)-2-[5-Amino-1-(5-phospho-D-ribosyl)imidazole-4-carboxamido]succinate + ADP + H+ + phosphate  (cytosol)
   Genes: 535025.4.1770_10.peg

12. GAR transformylase-T, EC 2.1.2.-
   ATP + Formate + N1-(5-Phospho-D-ribosyl)glycinamide -> ADP + N2-Formyl-N1-(5-phospho-D-ribosyl)glycinamide + H+ + phosphate  (cytosol)
   Genes: JH642_RS01375

Genes: JH642_RS03660, 535025.4.1777_12.peg, 535025.4.1768_9.peg, 535025.4.1776_3.peg, JH642_RS01375, 535025.4.1774.peg, 535025.4.1778.peg, 535025.4.1775_8.peg, 535025.4.1770_10.peg, 535025.4.1771_7.peg, 535025.4.1772_6.peg, 535025.4.1773_5.peg

Subsystem: Purine synthesis